# Pyrimidine metabolism - Chlamydia psittaci VS225
KEGG pathway cpsv00240
Organism: Chlamydia psittaci VS225 (Prokaryotes > Bacteria > Chlamydiota > Chlamydia)
The steps and any description are KEGG's general ones. This genome's genes are matched to them by orthology.
Class: Metabolism > Nucleotide metabolism

Pyrimidine ribonucleotide biosynthesis, UMP => UDP/UTP,CDP/CTP (module M00052, complete in this genome)
Step 1: UMP <=> UDP. ATP + UMP <=> ADP + UDP (R00158, EC 2.7.4.22). Catalysed by uridylate kinase: pyrH (B600_0058).
Step 2: UDP <=> UTP. ATP + UDP <=> ADP + UTP (R00156, EC 2.7.4.6). Catalysed by nucleoside-diphosphate kinase: ndk (B600_0143).
Step 3: UTP => CTP. ATP + UTP + Ammonia <=> ADP + Orthophosphate + CTP (R00571, EC 6.3.4.2). Catalysed by CTP synthase: pyrG (B600_0685). Alternatively: ATP + UTP + L-Glutamine + H2O <=> ADP + Orthophosphate + CTP + L-Glutamate (R00573, EC 6.3.4.2). Catalysed by CTP synthase: pyrG.
Step 4: CTP <=> CDP. ATP + CDP <=> ADP + CTP (R00570, EC 2.7.4.6). Catalysed by nucleoside-diphosphate kinase: ndk.

Deoxyribonucleotide biosynthesis, ADP/GDP/CDP/UDP => dATP/dGTP/dCTP/dUTP (module M00053, complete in this genome)
Step 1: ADP => dADP. dADP + Thioredoxin disulfide + H2O <=> Thioredoxin + ADP (R02017, EC 1.17.4.1). Catalysed by ribonucleoside-diphosphate reductase alpha chain: B600_0888; ribonucleoside-diphosphate reductase beta chain: B600_0887.
Step 2: dADP => dATP. ATP + dADP <=> ADP + dATP (R01137, EC 2.7.4.6). Catalysed by nucleoside-diphosphate kinase: ndk.
Step 3: New starting compound: GDP => dGDP. dGDP + Thioredoxin disulfide + H2O <=> GDP + Thioredoxin (R02019, EC 1.17.4.1). Catalysed by ribonucleoside-diphosphate reductase alpha chain: B600_0888; ribonucleoside-diphosphate reductase beta chain: B600_0887.
Step 4: dGDP => dGTP. ATP + dGDP <=> ADP + dGTP (R01857, EC 2.7.4.6). Catalysed by nucleoside-diphosphate kinase: ndk.
Step 5: New starting compound: CDP => dCDP. dCDP + Thioredoxin disulfide + H2O <=> Thioredoxin + CDP (R02024, EC 1.17.4.1). Catalysed by ribonucleoside-diphosphate reductase alpha chain: B600_0888; ribonucleoside-diphosphate reductase beta chain: B600_0887.
Step 6: dCDP <=> dCTP. ATP + dCDP <=> ADP + dCTP (R02326, EC 2.7.4.6). Catalysed by nucleoside-diphosphate kinase: ndk.
Step 7: New starting compound: UDP => dUDP. dUDP + Thioredoxin disulfide + H2O <=> Thioredoxin + UDP (R02018, EC 1.17.4.1). Catalysed by ribonucleoside-diphosphate reductase alpha chain: B600_0888; ribonucleoside-diphosphate reductase beta chain: B600_0887.
Step 8: dUDP <=> dUTP. ATP + dUDP <=> ADP + dUTP (R02331, EC 2.7.4.6). Catalysed by nucleoside-diphosphate kinase: ndk.

Pyrimidine deoxyribonucleotide biosynthesis, UDP => dTTP (module M00938, partly present)
Step 1: UDP => dUDP. Reaction R02018 (B600_0888, B600_0887), as in step 7 of module M00053.
Step 2: dUDP <=> dUTP. Reaction R02331 (ndk), as in step 8 of module M00053.
Step 3: dUTP => dUMP. dUTP + H2O <=> dUMP + Diphosphate (R02100, EC 3.6.1.23). Catalysed by dUTP diphosphatase: dut (B600_0404).
Step 4: dUMP => dTMP. Reaction R02101 or R06613. No gene is listed for this step.
Step 5: dTMP => dTDP. ATP + dTMP <=> ADP + dTDP (R02094, EC 2.7.4.9). Catalysed by dTMP kinase: B600_0588.
Step 6: dTDP <=> dTTP. ATP + dTDP <=> ADP + dTTP (R02093, EC 2.7.4.6). Catalysed by nucleoside-diphosphate kinase: ndk.

Further reactions
* Orotate + 5-Phospho-alpha-D-ribose 1-diphosphate <=> Orotidine 5'-phosphate. Orotidine 5'-phosphate + Diphosphate <=> Orotate + 5-Phospho-alpha-D-ribose 1-diphosphate (R01870, EC 2.4.2.10). Catalysed by orotate phosphoribosyltransferase: B600_0157.
* UMP => Uridine. UMP + H2O <=> Uridine + Orthophosphate (R00963, EC 3.1.3.5). Catalysed by 5'/3'-nucleotidase: surE (B600_0604).
* dUMP => dUDP. ATP + dUMP <=> ADP + dUDP (R02098, EC 2.7.4.9). Catalysed by dTMP kinase: B600_0588.
* dUMP => Deoxyuridine. dUMP + H2O <=> Deoxyuridine + Orthophosphate (R02102, EC 3.1.3.5). Catalysed by 5'/3'-nucleotidase: surE.
* dTMP => Thymidine. dTMP + H2O <=> Thymidine + Orthophosphate (R01569, EC 3.1.3.5). Catalysed by 5'/3'-nucleotidase: surE.
* dTTP => dTMP. dTTP + H2O <=> dTMP + Diphosphate (R11323, EC 3.6.1.-). Catalysed by nucleoside triphosphate pyrophosphatase: maf (B600_0370).
* UTP => UMP. UTP + H2O <=> UMP + Diphosphate (R00662, EC 3.6.1.-). Catalysed by nucleoside triphosphate pyrophosphatase: maf.
* CTP => CMP. CTP + H2O <=> CMP + Diphosphate (R00515, EC 3.6.1.-). Catalysed by nucleoside triphosphate pyrophosphatase: maf.
* CMP => Cytidine. CMP + H2O <=> Cytidine + Orthophosphate (R00511, EC 3.1.3.5). Catalysed by 5'/3'-nucleotidase: surE.
* CMP <=> CDP. ATP + CMP <=> ADP + CDP (R00512, EC 2.7.4.25). Catalysed by CMP/dCMP kinase: cmk (B600_0209).
* dCMP => Deoxycytidine. dCMP + H2O <=> Deoxycytidine + Orthophosphate (R01664, EC 3.1.3.5). Catalysed by 5'/3'-nucleotidase: surE.
* dCMP <=> dCDP. ATP + dCMP <=> ADP + dCDP (R01665, EC 2.7.4.25). Catalysed by CMP/dCMP kinase: cmk.
* 2'-Deoxy-5-hydroxymethylcytidine-5'-diphosphate => 2'-Deoxy-5-hydroxymethylcytidine-5'-triphosphate. 2'-Deoxy-5-hydroxymethylcytidine-5'-diphosphate + ATP <=> 2'-Deoxy-5-hydroxymethylcytidine-5'-triphosphate + ADP (R00139, EC 2.7.4.6). Catalysed by nucleoside-diphosphate kinase: ndk.
* dCTP => dUTP. dCTP + H2O <=> dUTP + Ammonia (R02325, EC 3.5.4.13). Catalysed by dCTP deaminase: dcd (B600_0469).
* 3'-UMP => Uridine. 3'-UMP + H2O <=> Uridine + Orthophosphate (R01877, EC 3.1.3.6). Catalysed by 5'/3'-nucleotidase: surE.
* 3'-CMP => Cytidine. 3'-CMP + H2O <=> Cytidine + Orthophosphate (R02370, EC 3.1.3.6). Catalysed by 5'/3'-nucleotidase: surE.

Modules complete in this genome
* Pyrimidine ribonucleotide biosynthesis, UMP => UDP/UTP,CDP/CTP (M00052)
* Deoxyribonucleotide biosynthesis, ADP/GDP/CDP/UDP => dATP/dGTP/dCTP/dUTP (M00053)
